One subsystem of AGORA2 Escherichia coli O111 H8 str CVM9574, a genome-scale metabolic model of Escherichia coli O111 H8 str CVM9574, version 2.01: 14 reactions and 14 genes.

- 5-amino-1-(5-phospho-D-ribosyl)imidazole + Water -> 4-Amino-5-hydroxymethyl-2-methylpyrimidine + glycolaldehyde + 0.5 O2 + hydrogenphosphate in the cytosol. 4-amino-5-hydroxymethyl-2-methylpyrimidine synthetase, encoded by BC92_RS07550.
- 4-Amino-5-hydroxymethyl-2-methylpyrimidine + ATP -> 4-Amino-2-methyl-5-phosphomethylpyrimidine + ADP + proton in the cytosol. hydroxymethylpyrimidine kinase (ATP) (EC 2.7.1.49), encoded by BC92_RS13335.
- 4-Amino-2-methyl-5-phosphomethylpyrimidine + ATP -> 2-Methyl-4-amino-5-hydroxymethylpyrimidine diphosphate + ADP in the cytosol. phosphomethylpyrimidine kinase (EC 2.7.4.7), encoded by 1165943.3.2723_18.peg.
- 2-Methyl-4-amino-5-hydroxymethylpyrimidine diphosphate + 4-Methyl-5-(2-phosphoethyl)-thiazole + proton -> Diphosphate + Thiamin monophosphate in the cytosol. thiamine-phosphate diphosphorylase (EC 2.5.1.3), encoded by BC92_RS07545.
- Water + Thiamin monophosphate -> hydrogenphosphate + Thiamin in the cytosol. Thiamin Phosphatase (EC 3.1.3.1, 3.1.3.100, 3.1.3.2), no gene assigned.
- ATP + Thiamin -> ADP + proton + Thiamin monophosphate in the cytosol. thiamine kinase (EC 2.7.1.89), encoded by BC92_RS19875.
- ATP + Thiamin monophosphate -> ADP + Thiamine diphosphate in the cytosol. thiamine-phosphate kinase (EC 2.7.4.16), encoded by BC92_RS24725.
- 2-Methyl-4-amino-5-hydroxymethylpyrimidine diphosphate + 4-Methyl-5-[2-(phosphonooxy)ethyl]-1,3-thiazole-2-carboxylate + 2 proton <-> Carbon dioxide + Diphosphate + Thiamin monophosphate in the cytosol. Thiamine-phosphate diphosphorylase, encoded by 1165943.3.3841_5.peg.
- 5-amino-1-(5-phospho-D-ribosyl)imidazole + Water + Nicotinamide adenine dinucleotide -> 4-Amino-2-methyl-5-phosphomethylpyrimidine + 2 Formate + 3 proton + Nicotinamide adenine dinucleotide - reduced in the cytosol. 4-amino-2-methyl-5-phosphomethylpyrimidine synthetase, no gene assigned.
- 5-amino-1-(5-phospho-D-ribosyl)imidazole + S-Adenosyl-L-methionine -> 4-Amino-2-methyl-5-phosphomethylpyrimidine + carbon monoxide + 5-Deoxyadenosine + Formate + 2 proton + L-methionine in the cytosol. 4-amino-2-methyl-5-phosphomethylpyrimidine synthetase, encoded by 1165943.3.3840_16.peg.
- 4-Methyl-5-(2-hydroxyethyl)-thiazole + ATP -> 4-Methyl-5-(2-phosphoethyl)-thiazole + ADP + proton in the cytosol. hydroxyethylthiazole kinase (EC 2.7.1.50), encoded by BC92_RS13330.
- Adenylyl-[ThiS protein] + S-sulfanylcysteine-[IscS protein] + Nicotinamide adenine dinucleotide phosphate - reduced <-> AMP + HS-[IscS protein] + Nicotinamide adenine dinucleotide phosphate + Thiocarboxy-[ThiS protein] in the cytosol. tRNA uracil 4-sulfurtransferase, encoded by 1165943.3.373_21.peg.
- 1-deoxy-D-xylulose 5-phosphate + Iminoglycine + Thiocarboxy-[ThiS protein] <-> 2-[(2R,5Z)-2-Carboxy-4-methylthiazol-5(2H)-ylidene]ethyl phosphate + 2 Water + proton + [ThiS protein] in the cytosol. Thiazole synthase, encoded by 1165943.3.3844.peg.
- ATP + L-cysteine + 1-deoxy-D-xylulose 5-phosphate + L-tyrosine -> 4-Hydroxy-benzyl alcohol + 4-Methyl-5-(2-phosphoethyl)-thiazole + L-alanine + AMP + Carbon dioxide + Water + proton + Diphosphate in the cytosol. thiazole phosphate synthesis, encoded by unknown genes and BC92_RS07535 and BC92_RS07530 and BC92_RS07540.

Subsystem: Thiamine metabolism